Transport, ABC system in an organism or community that the file does not name
Subsystem of SRR9274575.asm1 (Gibbons-Lab/2021_microbiome_course_data), a genome-scale metabolic model of an organism or community that the file does not name. It holds 5 reactions and 10 genes.
The model file names no subsystems; reactions are grouped by the subsystem or pathway that their identifiers have in BiGG, VMH, KEGG or MetaCyc, so a group may be only a fragment of its pathway.

1. GABA transport via ABC system  periplasm (4ABUTabcpp)
   4-Aminobutanoate [periplasm] + ATP [cytosol] + H2O [cytosol] → 4-Aminobutanoate [cytosol] + ADP [cytosol] + H+ [cytosol] + Phosphate [cytosol]
   Genes: k141_28_100

2. L Alaninylglutamate  LalaLglu  transport via ABC system  periplasm (ALAGLUabcpp)
   L-alanine-L-glutamate [periplasm] + ATP [cytosol] + H2O [cytosol] → L-alanine-L-glutamate [cytosol] + ADP [cytosol] + H+ [cytosol] + Phosphate [cytosol]
   Genes: (k141_26_179 and k141_41_85 and k141_5_49 and k141_5_90) or (k141_26_179 and k141_26_183 and k141_41_85 and k141_5_49 and k141_5_90)

3. Phenylacetaldehyde transport via ABC system  periplasm (PACALtabcpp)
   ATP [cytosol] + H2O [cytosol] + Phenylacetaldehyde [periplasm] → ADP [cytosol] + H+ [cytosol] + Phenylacetaldehyde [cytosol] + Phosphate [cytosol]
   Genes: k141_16_16

4. Phenyl ethylamine transport via ABC system  periplasm (PEAtabcpp)
   ATP [cytosol] + H2O [cytosol] + Phenethylamine [periplasm] → ADP [cytosol] + H+ [cytosol] + Phenethylamine [cytosol] + Phosphate [cytosol]
   Genes: k141_16_16

5. Urea transport via ABC system (periplasm) (UREAabcpp)
   ATP [cytosol] + H2O [cytosol] + Urea [periplasm] → ADP [cytosol] + H+ [cytosol] + Phosphate [cytosol] + Urea [cytosol]
   Genes: k141_19_44 and k141_19_45 and k141_19_47
   Rhea 32803, 32804; MetaNetX MNXR105155

Genes: k141_28_100, k141_26_179, k141_41_85, k141_5_49, k141_5_90, k141_26_183, k141_16_16, k141_19_44, k141_19_45, k141_19_47